irreversible_cochliobolus_maize_leaf_community (niazchebuet/mazie_CH): Reactions with no subsystem (part 38 of 174)
Organism: an organism or community that the file does not name
3767 reactions and 3447 genes.

991. MR00106[d]
   Orthophosphoric-Monoesters + H2O -> Orthophosphate + Alcohol  (d)
   Genes: GRMZM2G173724 or GRMZM2G386998 or GRMZM2G173724 or GRMZM2G138698 or GRMZM2G173724 or GRMZM5G829476 or GRMZM2G173724 or GRMZM5G868679 or GRMZM2G173724 or GRMZM2G335126 or GRMZM2G173724 or GRMZM2G157027 or GRMZM2G173724 or GRMZM2G134054 or GRMZM2G173724 or GRMZM2G136453 or GRMZM2G173724 or GRMZM2G315848 or GRMZM2G173724 or GRMZM2G073860 or GRMZM2G173724 or GRMZM2G341379 or GRMZM2G173724 or GRMZM2G003059 or GRMZM2G173724 or GRMZM5G831009 or GRMZM2G173724 or GRMZM5G839794 or GRMZM2G173724 or AC211394.4_FGP004 or GRMZM2G173724 or GRMZM2G110063 or GRMZM2G173724 or GRMZM2G141277 or GRMZM2G173724 or GRMZM2G050201 or GRMZM2G173724 or AC196779.3_FGP003 or GRMZM2G173724 or GRMZM2G103526 or GRMZM2G173724 or GRMZM2G371793 or GRMZM2G173724 or GRMZM2G001508 or GRMZM2G173724 or GRMZM2G077466 or GRMZM2G173724 or GRMZM2G404769 or GRMZM2G173724 or GRMZM2G014193 or GRMZM2G173724 or GRMZM2G141584 or GRMZM2G173724 or GRMZM2G109071 or GRMZM2G173724 or GRMZM2G111425 or GRMZM2G173724 or GRMZM5G839422 or GRMZM2G173724 or GRMZM2G097533 or GRMZM2G173724 or GRMZM2G057140 or GRMZM2G173724 or GRMZM2G093101 or GRMZM2G173724 or AC202435.3_FGP003 or GRMZM2G173724 or GRMZM2G152447 or GRMZM2G173724 or GRMZM2G152477 or GRMZM2G173724 or GRMZM2G017223 or GRMZM2G173724 or GRMZM2G454018 or GRMZM2G173724 or GRMZM2G174549 or GRMZM2G173724 or GRMZM2G022997 or GRMZM2G173724 or GRMZM2G351232 or GRMZM2G173724 or GRMZM2G151967 or GRMZM2G386998 or GRMZM2G138698 or GRMZM2G386998 or GRMZM5G829476 or GRMZM2G386998 or GRMZM5G868679 or GRMZM2G386998 or GRMZM2G335126 or GRMZM2G386998 or GRMZM2G157027 or GRMZM2G386998 or GRMZM2G134054 or GRMZM2G386998 or GRMZM2G136453 or GRMZM2G386998 or GRMZM2G315848 or GRMZM2G386998 or GRMZM2G073860 or GRMZM2G386998 or GRMZM2G341379 or GRMZM2G386998 or GRMZM2G003059 or GRMZM2G386998 or GRMZM5G831009 or GRMZM2G386998 or GRMZM5G839794 or GRMZM2G386998 or AC211394.4_FGP004 or GRMZM2G386998 or GRMZM2G110063 or GRMZM2G386998 or GRMZM2G141277 or GRMZM2G386998 or GRMZM2G050201 or GRMZM2G386998 or AC196779.3_FGP003 or GRMZM2G386998 or GRMZM2G103526 or GRMZM2G386998 or GRMZM2G371793 or GRMZM2G386998 or GRMZM2G001508 or GRMZM2G386998 or GRMZM2G077466 or GRMZM2G386998 or GRMZM2G404769 or GRMZM2G386998 or GRMZM2G014193 or GRMZM2G386998 or GRMZM2G141584 or GRMZM2G386998 or GRMZM2G109071 or GRMZM2G386998 or GRMZM2G111425 or GRMZM2G386998 or GRMZM5G839422 or GRMZM2G386998 or GRMZM2G097533 or GRMZM2G386998 or GRMZM2G057140 or GRMZM2G386998 or GRMZM2G093101 or GRMZM2G386998 or AC202435.3_FGP003 or GRMZM2G386998 or GRMZM2G152447 or GRMZM2G386998 or GRMZM2G152477 or GRMZM2G386998 or GRMZM2G017223 or GRMZM2G386998 or GRMZM2G454018 or GRMZM2G386998 or GRMZM2G174549 or GRMZM2G386998 or GRMZM2G022997 or GRMZM2G386998 or GRMZM2G351232 or GRMZM2G386998 or GRMZM2G151967 or GRMZM2G138698 or GRMZM5G829476 or GRMZM2G138698 or GRMZM5G868679 or GRMZM2G138698 or GRMZM2G335126 or GRMZM2G138698 or GRMZM2G157027 or GRMZM2G138698 or GRMZM2G134054 or GRMZM2G138698 or GRMZM2G136453 or GRMZM2G138698 or GRMZM2G315848 or GRMZM2G138698 or GRMZM2G073860 or GRMZM2G138698 or GRMZM2G341379 or GRMZM2G138698 or GRMZM2G003059 or GRMZM2G138698 or GRMZM5G831009 or GRMZM2G138698 or GRMZM5G839794 or GRMZM2G138698 or AC211394.4_FGP004 or GRMZM2G138698 or GRMZM2G110063 or GRMZM2G138698 or GRMZM2G141277 or GRMZM2G138698 or GRMZM2G050201 or GRMZM2G138698 or AC196779.3_FGP003 or GRMZM2G138698 or GRMZM2G103526 or GRMZM2G138698 or GRMZM2G371793 or GRMZM2G138698 or GRMZM2G001508 or GRMZM2G138698 or GRMZM2G077466 or GRMZM2G138698 or GRMZM2G404769 or GRMZM2G138698 or GRMZM2G014193 or GRMZM2G138698 or GRMZM2G141584 or GRMZM2G138698 or GRMZM2G109071 or GRMZM2G138698 or GRMZM2G111425 or GRMZM2G138698 or GRMZM5G839422 or GRMZM2G138698 or GRMZM2G097533 or GRMZM2G138698 or GRMZM2G057140 or GRMZM2G138698 or GRMZM2G093101 or GRMZM2G138698 or AC202435.3_FGP003 or GRMZM2G138698 or GRMZM2G152447 or GRMZM2G138698 or GRMZM2G152477 or GRMZM2G138698 or GRMZM2G017223 or GRMZM2G138698 or GRMZM2G454018 or GRMZM2G138698 or GRMZM2G174549 or GRMZM2G138698 or GRMZM2G022997 or GRMZM2G138698 or GRMZM2G351232 or GRMZM2G138698 or GRMZM2G151967 or GRMZM5G829476 or GRMZM5G868679 or GRMZM5G829476 or GRMZM2G335126 or GRMZM5G829476 or GRMZM2G157027 or GRMZM5G829476 or GRMZM2G134054 or GRMZM5G829476 or GRMZM2G136453 or GRMZM5G829476 or GRMZM2G315848 or GRMZM5G829476 or GRMZM2G073860 or GRMZM5G829476 or GRMZM2G341379 or GRMZM5G829476 or GRMZM2G003059 or GRMZM5G829476 or GRMZM5G831009 or GRMZM5G829476 or GRMZM5G839794 or GRMZM5G829476 or AC211394.4_FGP004 or GRMZM5G829476 or GRMZM2G110063 or GRMZM5G829476 or GRMZM2G141277 or GRMZM5G829476 or GRMZM2G050201 or GRMZM5G829476 or AC196779.3_FGP003 or GRMZM5G829476 or GRMZM2G103526 or GRMZM5G829476 or GRMZM2G371793 or GRMZM5G829476 or GRMZM2G001508 or GRMZM5G829476 or GRMZM2G077466 or GRMZM5G829476 or GRMZM2G404769 or GRMZM5G829476 or GRMZM2G014193 or GRMZM5G829476 or GRMZM2G141584 or GRMZM5G829476 or GRMZM2G109071 or GRMZM5G829476 or GRMZM2G111425 or GRMZM5G829476 or GRMZM5G839422 or GRMZM5G829476 or GRMZM2G097533 or GRMZM5G829476 or GRMZM2G057140 or GRMZM5G829476 or GRMZM2G093101 or GRMZM5G829476 or AC202435.3_FGP003 or GRMZM5G829476 or GRMZM2G152447 or GRMZM5G829476 or GRMZM2G152477 or GRMZM5G829476 or GRMZM2G017223 or GRMZM5G829476 or GRMZM2G454018 or GRMZM5G829476 or GRMZM2G174549 or GRMZM5G829476 or GRMZM2G022997 or GRMZM5G829476 or GRMZM2G351232 or GRMZM5G829476 or GRMZM2G151967 or GRMZM5G868679 or GRMZM2G335126 or GRMZM5G868679 or GRMZM2G157027 or GRMZM5G868679 or GRMZM2G134054 or GRMZM5G868679 or GRMZM2G136453 or GRMZM5G868679 or GRMZM2G315848 or GRMZM5G868679 or GRMZM2G073860 or GRMZM5G868679 or GRMZM2G341379 or GRMZM5G868679 or GRMZM2G003059 or GRMZM5G868679 or GRMZM5G831009 or GRMZM5G868679 or GRMZM5G839794 or GRMZM5G868679 or AC211394.4_FGP004 or GRMZM5G868679 or GRMZM2G110063 or GRMZM5G868679 or GRMZM2G141277 or GRMZM5G868679 or GRMZM2G050201 or GRMZM5G868679 or AC196779.3_FGP003 or GRMZM5G868679 or GRMZM2G103526 or GRMZM5G868679 or GRMZM2G371793 or GRMZM5G868679 or GRMZM2G001508 or GRMZM5G868679 or GRMZM2G077466 or GRMZM5G868679 or GRMZM2G404769 or GRMZM5G868679 or GRMZM2G014193 or GRMZM5G868679 or GRMZM2G141584 or GRMZM5G868679 or GRMZM2G109071 or GRMZM5G868679 or GRMZM2G111425 or GRMZM5G868679 or GRMZM5G839422 or GRMZM5G868679 or GRMZM2G097533 or GRMZM5G868679 or GRMZM2G057140 or GRMZM5G868679 or GRMZM2G093101 or GRMZM5G868679 or AC202435.3_FGP003 or GRMZM5G868679 or GRMZM2G152447 or GRMZM5G868679 or GRMZM2G152477 or GRMZM5G868679 or GRMZM2G017223 or GRMZM5G868679 or GRMZM2G454018 or GRMZM5G868679 or GRMZM2G174549 or GRMZM5G868679 or GRMZM2G022997 or GRMZM5G868679 or GRMZM2G351232 or GRMZM5G868679 or GRMZM2G151967 or GRMZM2G335126 or GRMZM2G157027 or GRMZM2G335126 or GRMZM2G134054 or GRMZM2G335126 or GRMZM2G136453 or GRMZM2G335126 or GRMZM2G315848 or GRMZM2G335126 or GRMZM2G073860 or GRMZM2G335126 or GRMZM2G341379 or GRMZM2G335126 or GRMZM2G003059 or GRMZM2G335126 or GRMZM5G831009 or GRMZM2G335126 or GRMZM5G839794 or GRMZM2G335126 or AC211394.4_FGP004 or GRMZM2G335126 or GRMZM2G110063 or GRMZM2G335126 or GRMZM2G141277 or GRMZM2G335126 or GRMZM2G050201 or GRMZM2G335126 or AC196779.3_FGP003 or GRMZM2G335126 or GRMZM2G103526 or GRMZM2G335126 or GRMZM2G371793 or GRMZM2G335126 or GRMZM2G001508 or GRMZM2G335126 or GRMZM2G077466 or GRMZM2G335126 or GRMZM2G404769 or GRMZM2G335126 or GRMZM2G014193 or GRMZM2G335126 or GRMZM2G141584 or GRMZM2G335126 or GRMZM2G109071 or GRMZM2G335126 or GRMZM2G111425 or GRMZM2G335126 or GRMZM5G839422 or GRMZM2G335126 or GRMZM2G097533 or GRMZM2G335126 or GRMZM2G057140 or GRMZM2G335126 or GRMZM2G093101 or GRMZM2G335126 or AC202435.3_FGP003 or GRMZM2G335126 or GRMZM2G152447 or GRMZM2G335126 or GRMZM2G152477 or GRMZM2G335126 or GRMZM2G017223 or GRMZM2G335126 or GRMZM2G454018 or GRMZM2G335126 or GRMZM2G174549 or GRMZM2G335126 or GRMZM2G022997 or GRMZM2G335126 or GRMZM2G351232 or GRMZM2G335126 or GRMZM2G151967 or GRMZM2G157027 or GRMZM2G134054 or GRMZM2G157027 or GRMZM2G136453 or GRMZM2G157027 or GRMZM2G315848 or GRMZM2G157027 or GRMZM2G073860 or GRMZM2G157027 or GRMZM2G341379 or GRMZM2G157027 or GRMZM2G003059 or GRMZM2G157027 or GRMZM5G831009 or GRMZM2G157027 or GRMZM5G839794 or GRMZM2G157027 or AC211394.4_FGP004 or GRMZM2G157027 or GRMZM2G110063 or GRMZM2G157027 or GRMZM2G141277 or GRMZM2G157027 or GRMZM2G050201 or GRMZM2G157027 or AC196779.3_FGP003 or GRMZM2G157027 or GRMZM2G103526 or GRMZM2G157027 or GRMZM2G371793 or GRMZM2G157027 or GRMZM2G001508 or GRMZM2G157027 or GRMZM2G077466 or GRMZM2G157027 or GRMZM2G404769 or GRMZM2G157027 or GRMZM2G014193 or GRMZM2G157027 or GRMZM2G141584 or GRMZM2G157027 or GRMZM2G109071 or GRMZM2G157027 or GRMZM2G111425 or GRMZM2G157027 or GRMZM5G839422 or GRMZM2G157027 or GRMZM2G097533 or GRMZM2G157027 or GRMZM2G057140 or GRMZM2G157027 or GRMZM2G093101 or GRMZM2G157027 or AC202435.3_FGP003 or GRMZM2G157027 or GRMZM2G152447 or GRMZM2G157027 or GRMZM2G152477 or GRMZM2G157027 or GRMZM2G017223 or GRMZM2G157027 or GRMZM2G454018 or GRMZM2G157027 or GRMZM2G174549 or GRMZM2G157027 or GRMZM2G022997 or GRMZM2G157027 or GRMZM2G351232 or GRMZM2G157027 or GRMZM2G151967 or GRMZM2G134054 or GRMZM2G136453 or GRMZM2G134054 or GRMZM2G315848 or GRMZM2G134054 or GRMZM2G073860 or GRMZM2G134054 or GRMZM2G341379 or GRMZM2G134054 or GRMZM2G003059 or GRMZM2G134054 or GRMZM5G831009 or GRMZM2G134054 or GRMZM5G839794 or GRMZM2G134054 or AC211394.4_FGP004 or GRMZM2G134054 or GRMZM2G110063 or GRMZM2G134054 or GRMZM2G141277 or GRMZM2G134054 or GRMZM2G050201 or GRMZM2G134054 or AC196779.3_FGP003 or GRMZM2G134054 or GRMZM2G103526 or GRMZM2G134054 or GRMZM2G371793 or GRMZM2G134054 or GRMZM2G001508 or GRMZM2G134054 or GRMZM2G077466 or GRMZM2G134054 or GRMZM2G404769 or GRMZM2G134054 or GRMZM2G014193 or GRMZM2G134054 or GRMZM2G141584 or GRMZM2G134054 or GRMZM2G109071 or GRMZM2G134054 or GRMZM2G111425 or GRMZM2G134054 or GRMZM5G839422 or GRMZM2G134054 or GRMZM2G097533 or GRMZM2G134054 or GRMZM2G057140 or GRMZM2G134054 or GRMZM2G093101 or GRMZM2G134054 or AC202435.3_FGP003 or GRMZM2G134054 or GRMZM2G152447 or GRMZM2G134054 or GRMZM2G152477 or GRMZM2G134054 or GRMZM2G017223 or GRMZM2G134054 or GRMZM2G454018 or GRMZM2G134054 or GRMZM2G174549 or GRMZM2G134054 or GRMZM2G022997 or GRMZM2G134054 or GRMZM2G351232 or GRMZM2G134054 or GRMZM2G151967 or GRMZM2G136453 or GRMZM2G315848 or GRMZM2G136453 or GRMZM2G073860 or GRMZM2G136453 or GRMZM2G341379 or GRMZM2G136453 or GRMZM2G003059 or GRMZM2G136453 or GRMZM5G831009 or GRMZM2G136453 or GRMZM5G839794 or GRMZM2G136453 or AC211394.4_FGP004 or GRMZM2G136453 or GRMZM2G110063 or GRMZM2G136453 or GRMZM2G141277 or GRMZM2G136453 or GRMZM2G050201 or GRMZM2G136453 or AC196779.3_FGP003 or GRMZM2G136453 or GRMZM2G103526 or GRMZM2G136453 or GRMZM2G371793 or GRMZM2G136453 or GRMZM2G001508 or GRMZM2G136453 or GRMZM2G077466 or GRMZM2G136453 or GRMZM2G404769 or GRMZM2G136453 or GRMZM2G014193 or GRMZM2G136453 or GRMZM2G141584 or GRMZM2G136453 or GRMZM2G109071 or GRMZM2G136453 or GRMZM2G111425 or GRMZM2G136453 or GRMZM5G839422 or GRMZM2G136453 or GRMZM2G097533 or GRMZM2G136453 or GRMZM2G057140 or GRMZM2G136453 or GRMZM2G093101 or GRMZM2G136453 or AC202435.3_FGP003 or GRMZM2G136453 or GRMZM2G152447 or GRMZM2G136453 or GRMZM2G152477 or GRMZM2G136453 or GRMZM2G017223 or GRMZM2G136453 or GRMZM2G454018 or GRMZM2G136453 or GRMZM2G174549 or GRMZM2G136453 or GRMZM2G022997 or GRMZM2G136453 or GRMZM2G351232 or GRMZM2G136453 or GRMZM2G151967 or GRMZM2G315848 or GRMZM2G073860 or GRMZM2G315848 or GRMZM2G341379 or GRMZM2G315848 or GRMZM2G003059 or GRMZM2G315848 or GRMZM5G831009 or GRMZM2G315848 or GRMZM5G839794 or GRMZM2G315848 or AC211394.4_FGP004 or GRMZM2G315848 or GRMZM2G110063 or GRMZM2G315848 or GRMZM2G141277 or GRMZM2G315848 or GRMZM2G050201 or GRMZM2G315848 or AC196779.3_FGP003 or GRMZM2G315848 or GRMZM2G103526 or GRMZM2G315848 or GRMZM2G371793 or GRMZM2G315848 or GRMZM2G001508 or GRMZM2G315848 or GRMZM2G077466 or GRMZM2G315848 or GRMZM2G404769 or GRMZM2G315848 or GRMZM2G014193 or GRMZM2G315848 or GRMZM2G141584 or GRMZM2G315848 or GRMZM2G109071 or GRMZM2G315848 or GRMZM2G111425 or GRMZM2G315848 or GRMZM5G839422 or GRMZM2G315848 or GRMZM2G097533 or GRMZM2G315848 or GRMZM2G057140 or GRMZM2G315848 or GRMZM2G093101 or GRMZM2G315848 or AC202435.3_FGP003 or GRMZM2G315848 or GRMZM2G152447 or GRMZM2G315848 or GRMZM2G152477 or GRMZM2G315848 or GRMZM2G017223 or GRMZM2G315848 or GRMZM2G454018 or GRMZM2G315848 or GRMZM2G174549 or GRMZM2G315848 or GRMZM2G022997 or GRMZM2G315848 or GRMZM2G351232 or GRMZM2G315848 or GRMZM2G151967 or GRMZM2G073860 or GRMZM2G341379 or GRMZM2G073860 or GRMZM2G003059 or GRMZM2G073860 or GRMZM5G831009 or GRMZM2G073860 or GRMZM5G839794 or GRMZM2G073860 or AC211394.4_FGP004 or GRMZM2G073860 or GRMZM2G110063 or GRMZM2G073860 or GRMZM2G141277 or GRMZM2G073860 or GRMZM2G050201 or GRMZM2G073860 or AC196779.3_FGP003 or GRMZM2G073860 or GRMZM2G103526 or GRMZM2G073860 or GRMZM2G371793 or GRMZM2G073860 or GRMZM2G001508 or GRMZM2G073860 or GRMZM2G077466 or GRMZM2G073860 or GRMZM2G404769 or GRMZM2G073860 or GRMZM2G014193 or GRMZM2G073860 or GRMZM2G141584 or GRMZM2G073860 or GRMZM2G109071 or GRMZM2G073860 or GRMZM2G111425 or GRMZM2G073860 or GRMZM5G839422 or GRMZM2G073860 or GRMZM2G097533 or GRMZM2G073860 or GRMZM2G057140 or GRMZM2G073860 or GRMZM2G093101 or GRMZM2G073860 or AC202435.3_FGP003 or GRMZM2G073860 or GRMZM2G152447 or GRMZM2G073860 or GRMZM2G152477 or GRMZM2G073860 or GRMZM2G017223 or GRMZM2G073860 or GRMZM2G454018 or GRMZM2G073860 or GRMZM2G174549 or GRMZM2G073860 or GRMZM2G022997 or GRMZM2G073860 or GRMZM2G351232 or GRMZM2G073860 or GRMZM2G151967 or GRMZM2G341379 or GRMZM2G003059 or GRMZM2G341379 or GRMZM5G831009 or GRMZM2G341379 or GRMZM5G839794 or GRMZM2G341379 or AC211394.4_FGP004 or GRMZM2G341379 or GRMZM2G110063 or GRMZM2G341379 or GRMZM2G141277 or GRMZM2G341379 or GRMZM2G050201 or GRMZM2G341379 or AC196779.3_FGP003 or GRMZM2G341379 or GRMZM2G103526 or GRMZM2G341379 or GRMZM2G371793 or GRMZM2G341379 or GRMZM2G001508 or GRMZM2G341379 or GRMZM2G077466 or GRMZM2G341379 or GRMZM2G404769 or GRMZM2G341379 or GRMZM2G014193 or GRMZM2G341379 or GRMZM2G141584 or GRMZM2G341379 or GRMZM2G109071 or GRMZM2G341379 or GRMZM2G111425 or GRMZM2G341379 or GRMZM5G839422 or GRMZM2G341379 or GRMZM2G097533 or GRMZM2G341379 or GRMZM2G057140 or GRMZM2G341379 or GRMZM2G093101 or GRMZM2G341379 or AC202435.3_FGP003 or GRMZM2G341379 or GRMZM2G152447 or GRMZM2G341379 or GRMZM2G152477 or GRMZM2G341379 or GRMZM2G017223 or GRMZM2G341379 or GRMZM2G454018 or GRMZM2G341379 or GRMZM2G174549 or GRMZM2G341379 or GRMZM2G022997 or GRMZM2G341379 or GRMZM2G351232 or GRMZM2G341379 or GRMZM2G151967 or GRMZM2G003059 or GRMZM5G831009 or GRMZM2G003059 or GRMZM5G839794 or GRMZM2G003059 or AC211394.4_FGP004 or GRMZM2G003059 or GRMZM2G110063 or GRMZM2G003059 or GRMZM2G141277 or GRMZM2G003059 or GRMZM2G050201 or GRMZM2G003059 or AC196779.3_FGP003 or GRMZM2G003059 or GRMZM2G103526 or GRMZM2G003059 or GRMZM2G371793 or GRMZM2G003059 or GRMZM2G001508 or GRMZM2G003059 or GRMZM2G077466 or GRMZM2G003059 or GRMZM2G404769 or GRMZM2G003059 or GRMZM2G014193 or GRMZM2G003059 or GRMZM2G141584 or GRMZM2G003059 or GRMZM2G109071 or GRMZM2G003059 or GRMZM2G111425 or GRMZM2G003059 or GRMZM5G839422 or GRMZM2G003059 or GRMZM2G097533 or GRMZM2G003059 or GRMZM2G057140 or GRMZM2G003059 or GRMZM2G093101 or GRMZM2G003059 or AC202435.3_FGP003 or GRMZM2G003059 or GRMZM2G152447 or GRMZM2G003059 or GRMZM2G152477 or GRMZM2G003059 or GRMZM2G017223 or GRMZM2G003059 or GRMZM2G454018 or GRMZM2G003059 or GRMZM2G174549 or GRMZM2G003059 or GRMZM2G022997 or GRMZM2G003059 or GRMZM2G351232 or GRMZM2G003059 or GRMZM2G151967 or GRMZM5G831009 or GRMZM5G839794 or GRMZM5G831009 or AC211394.4_FGP004 or GRMZM5G831009 or GRMZM2G110063 or GRMZM5G831009 or GRMZM2G141277 or GRMZM5G831009 or GRMZM2G050201 or GRMZM5G831009 or AC196779.3_FGP003 or GRMZM5G831009 or GRMZM2G103526 or GRMZM5G831009 or GRMZM2G371793 or GRMZM5G831009 or GRMZM2G001508 or GRMZM5G831009 or GRMZM2G077466 or GRMZM5G831009 or GRMZM2G404769 or GRMZM5G831009 or GRMZM2G014193 or GRMZM5G831009 or GRMZM2G141584 or GRMZM5G831009 or GRMZM2G109071 or GRMZM5G831009 or GRMZM2G111425 or GRMZM5G831009 or GRMZM5G839422 or GRMZM5G831009 or GRMZM2G097533 or GRMZM5G831009 or GRMZM2G057140 or GRMZM5G831009 or GRMZM2G093101 or GRMZM5G831009 or AC202435.3_FGP003 or GRMZM5G831009 or GRMZM2G152447 or GRMZM5G831009 or GRMZM2G152477 or GRMZM5G831009 or GRMZM2G017223 or GRMZM5G831009 or GRMZM2G454018 or GRMZM5G831009 or GRMZM2G174549 or GRMZM5G831009 or GRMZM2G022997 or GRMZM5G831009 or GRMZM2G351232 or GRMZM5G831009 or GRMZM2G151967 or GRMZM5G839794 or AC211394.4_FGP004 or GRMZM5G839794 or GRMZM2G110063 or GRMZM5G839794 or GRMZM2G141277 or GRMZM5G839794 or GRMZM2G050201 or GRMZM5G839794 or AC196779.3_FGP003 or GRMZM5G839794 or GRMZM2G103526 or GRMZM5G839794 or GRMZM2G371793 or GRMZM5G839794 or GRMZM2G001508 or GRMZM5G839794 or GRMZM2G077466 or GRMZM5G839794 or GRMZM2G404769 or GRMZM5G839794 or GRMZM2G014193 or GRMZM5G839794 or GRMZM2G141584 or GRMZM5G839794 or GRMZM2G109071 or GRMZM5G839794 or GRMZM2G111425 or GRMZM5G839794 or GRMZM5G839422 or GRMZM5G839794 or GRMZM2G097533 or GRMZM5G839794 or GRMZM2G057140 or GRMZM5G839794 or GRMZM2G093101 or GRMZM5G839794 or AC202435.3_FGP003 or GRMZM5G839794 or GRMZM2G152447 or GRMZM5G839794 or GRMZM2G152477 or GRMZM5G839794 or GRMZM2G017223 or GRMZM5G839794 or GRMZM2G454018 or GRMZM5G839794 or GRMZM2G174549 or GRMZM5G839794 or GRMZM2G022997 or GRMZM5G839794 or GRMZM2G351232 or GRMZM5G839794 or GRMZM2G151967 or AC211394.4_FGP004 or GRMZM2G110063 or AC211394.4_FGP004 or GRMZM2G141277 or AC211394.4_FGP004 or GRMZM2G050201 or AC211394.4_FGP004 or AC196779.3_FGP003 or AC211394.4_FGP004 or GRMZM2G103526 or AC211394.4_FGP004 or GRMZM2G371793 or AC211394.4_FGP004 or GRMZM2G001508 or AC211394.4_FGP004 or GRMZM2G077466 or AC211394.4_FGP004 or GRMZM2G404769 or AC211394.4_FGP004 or GRMZM2G014193 or AC211394.4_FGP004 or GRMZM2G141584 or AC211394.4_FGP004 or GRMZM2G109071 or AC211394.4_FGP004 or GRMZM2G111425 or AC211394.4_FGP004 or GRMZM5G839422 or AC211394.4_FGP004 or GRMZM2G097533 or AC211394.4_FGP004 or GRMZM2G057140 or AC211394.4_FGP004 or GRMZM2G093101 or AC211394.4_FGP004 or AC202435.3_FGP003 or AC211394.4_FGP004 or GRMZM2G152447 or AC211394.4_FGP004 or GRMZM2G152477 or AC211394.4_FGP004 or GRMZM2G017223 or AC211394.4_FGP004 or GRMZM2G454018 or AC211394.4_FGP004 or GRMZM2G174549 or AC211394.4_FGP004 or GRMZM2G022997 or AC211394.4_FGP004 or GRMZM2G351232 or AC211394.4_FGP004 or GRMZM2G151967 or GRMZM2G110063 or GRMZM2G141277 or GRMZM2G110063 or GRMZM2G050201 or GRMZM2G110063 or AC196779.3_FGP003 or GRMZM2G110063 or GRMZM2G103526 or GRMZM2G110063 or GRMZM2G371793 or GRMZM2G110063 or GRMZM2G001508 or GRMZM2G110063 or GRMZM2G077466 or GRMZM2G110063 or GRMZM2G404769 or GRMZM2G110063 or GRMZM2G014193 or GRMZM2G110063 or GRMZM2G141584 or GRMZM2G110063 or GRMZM2G109071 or GRMZM2G110063 or GRMZM2G111425 or GRMZM2G110063 or GRMZM5G839422 or GRMZM2G110063 or GRMZM2G097533 or GRMZM2G110063 or GRMZM2G057140 or GRMZM2G110063 or GRMZM2G093101 or GRMZM2G110063 or AC202435.3_FGP003 or GRMZM2G110063 or GRMZM2G152447 or GRMZM2G110063 or GRMZM2G152477 or GRMZM2G110063 or GRMZM2G017223 or GRMZM2G110063 or GRMZM2G454018 or GRMZM2G110063 or GRMZM2G174549 or GRMZM2G110063 or GRMZM2G022997 or GRMZM2G110063 or GRMZM2G351232 or GRMZM2G110063 or GRMZM2G151967 or GRMZM2G141277 or GRMZM2G050201 or GRMZM2G141277 or AC196779.3_FGP003 or GRMZM2G141277 or GRMZM2G103526 or GRMZM2G141277 or GRMZM2G371793 or GRMZM2G141277 or GRMZM2G001508 or GRMZM2G141277 or GRMZM2G077466 or GRMZM2G141277 or GRMZM2G404769 or GRMZM2G141277 or GRMZM2G014193 or GRMZM2G141277 or GRMZM2G141584 or GRMZM2G141277 or GRMZM2G109071 or GRMZM2G141277 or GRMZM2G111425 or GRMZM2G141277 or GRMZM5G839422 or GRMZM2G141277 or GRMZM2G097533 or GRMZM2G141277 or GRMZM2G057140 or GRMZM2G141277 or GRMZM2G093101 or GRMZM2G141277 or AC202435.3_FGP003 or GRMZM2G141277 or GRMZM2G152447 or GRMZM2G141277 or GRMZM2G152477 or GRMZM2G141277 or GRMZM2G017223 or GRMZM2G141277 or GRMZM2G454018 or GRMZM2G141277 or GRMZM2G174549 or GRMZM2G141277 or GRMZM2G022997 or GRMZM2G141277 or GRMZM2G351232 or GRMZM2G141277 or GRMZM2G151967 or GRMZM2G050201 or AC196779.3_FGP003 or GRMZM2G050201 or GRMZM2G103526 or GRMZM2G050201 or GRMZM2G371793 or GRMZM2G050201 or GRMZM2G001508 or GRMZM2G050201 or GRMZM2G077466 or GRMZM2G050201 or GRMZM2G404769 or GRMZM2G050201 or GRMZM2G014193 or GRMZM2G050201 or GRMZM2G141584 or GRMZM2G050201 or GRMZM2G109071 or GRMZM2G050201 or GRMZM2G111425 or GRMZM2G050201 or GRMZM5G839422 or GRMZM2G050201 or GRMZM2G097533 or GRMZM2G050201 or GRMZM2G057140 or GRMZM2G050201 or GRMZM2G093101 or GRMZM2G050201 or AC202435.3_FGP003 or GRMZM2G050201 or GRMZM2G152447 or GRMZM2G050201 or GRMZM2G152477 or GRMZM2G050201 or GRMZM2G017223 or GRMZM2G050201 or GRMZM2G454018 or GRMZM2G050201 or GRMZM2G174549 or GRMZM2G050201 or GRMZM2G022997 or GRMZM2G050201 or GRMZM2G351232 or GRMZM2G050201 or GRMZM2G151967 or AC196779.3_FGP003 or GRMZM2G103526 or AC196779.3_FGP003 or GRMZM2G371793 or AC196779.3_FGP003 or GRMZM2G001508 or AC196779.3_FGP003 or GRMZM2G077466 or AC196779.3_FGP003 or GRMZM2G404769 or AC196779.3_FGP003 or GRMZM2G014193 or AC196779.3_FGP003 or GRMZM2G141584 or AC196779.3_FGP003 or GRMZM2G109071 or AC196779.3_FGP003 or GRMZM2G111425 or AC196779.3_FGP003 or GRMZM5G839422 or AC196779.3_FGP003 or GRMZM2G097533 or AC196779.3_FGP003 or GRMZM2G057140 or AC196779.3_FGP003 or GRMZM2G093101 or AC196779.3_FGP003 or AC202435.3_FGP003 or AC196779.3_FGP003 or GRMZM2G152447 or AC196779.3_FGP003 or GRMZM2G152477 or AC196779.3_FGP003 or GRMZM2G017223 or AC196779.3_FGP003 or GRMZM2G454018 or AC196779.3_FGP003 or GRMZM2G174549 or AC196779.3_FGP003 or GRMZM2G022997 or AC196779.3_FGP003 or GRMZM2G351232 or AC196779.3_FGP003 or GRMZM2G151967 or GRMZM2G103526 or GRMZM2G371793 or GRMZM2G103526 or GRMZM2G001508 or GRMZM2G103526 or GRMZM2G077466 or GRMZM2G103526 or GRMZM2G404769 or GRMZM2G103526 or GRMZM2G014193 or GRMZM2G103526 or GRMZM2G141584 or GRMZM2G103526 or GRMZM2G109071 or GRMZM2G103526 or GRMZM2G111425 or GRMZM2G103526 or GRMZM5G839422 or GRMZM2G103526 or GRMZM2G097533 or GRMZM2G103526 or GRMZM2G057140 or GRMZM2G103526 or GRMZM2G093101 or GRMZM2G103526 or AC202435.3_FGP003 or GRMZM2G103526 or GRMZM2G152447 or GRMZM2G103526 or GRMZM2G152477 or GRMZM2G103526 or GRMZM2G017223 or GRMZM2G103526 or GRMZM2G454018 or GRMZM2G103526 or GRMZM2G174549 or GRMZM2G103526 or GRMZM2G022997 or GRMZM2G103526 or GRMZM2G351232 or GRMZM2G103526 or GRMZM2G151967 or GRMZM2G371793 or GRMZM2G001508 or GRMZM2G371793 or GRMZM2G077466 or GRMZM2G371793 or GRMZM2G404769 or GRMZM2G371793 or GRMZM2G014193 or GRMZM2G371793 or GRMZM2G141584 or GRMZM2G371793 or GRMZM2G109071 or GRMZM2G371793 or GRMZM2G111425 or GRMZM2G371793 or GRMZM5G839422 or GRMZM2G371793 or GRMZM2G097533 or GRMZM2G371793 or GRMZM2G057140 or GRMZM2G371793 or GRMZM2G093101 or GRMZM2G371793 or AC202435.3_FGP003 or GRMZM2G371793 or GRMZM2G152447 or GRMZM2G371793 or GRMZM2G152477 or GRMZM2G371793 or GRMZM2G017223 or GRMZM2G371793 or GRMZM2G454018 or GRMZM2G371793 or GRMZM2G174549 or GRMZM2G371793 or GRMZM2G022997 or GRMZM2G371793 or GRMZM2G351232 or GRMZM2G371793 or GRMZM2G151967 or GRMZM2G001508 or GRMZM2G077466 or GRMZM2G001508 or GRMZM2G404769 or GRMZM2G001508 or GRMZM2G014193 or GRMZM2G001508 or GRMZM2G141584 or GRMZM2G001508 or GRMZM2G109071 or GRMZM2G001508 or GRMZM2G111425 or GRMZM2G001508 or GRMZM5G839422 or GRMZM2G001508 or GRMZM2G097533 or GRMZM2G001508 or GRMZM2G057140 or GRMZM2G001508 or GRMZM2G093101 or GRMZM2G001508 or AC202435.3_FGP003 or GRMZM2G001508 or GRMZM2G152447 or GRMZM2G001508 or GRMZM2G152477 or GRMZM2G001508 or GRMZM2G017223 or GRMZM2G001508 or GRMZM2G454018 or GRMZM2G001508 or GRMZM2G174549 or GRMZM2G001508 or GRMZM2G022997 or GRMZM2G001508 or GRMZM2G351232 or GRMZM2G001508 or GRMZM2G151967 or GRMZM2G077466 or GRMZM2G404769 or GRMZM2G077466 or GRMZM2G014193 or GRMZM2G077466 or GRMZM2G141584 or GRMZM2G077466 or GRMZM2G109071 or GRMZM2G077466 or GRMZM2G111425 or GRMZM2G077466 or GRMZM5G839422 or GRMZM2G077466 or GRMZM2G097533 or GRMZM2G077466 or GRMZM2G057140 or GRMZM2G077466 or GRMZM2G093101 or GRMZM2G077466 or AC202435.3_FGP003 or GRMZM2G077466 or GRMZM2G152447 or GRMZM2G077466 or GRMZM2G152477 or GRMZM2G077466 or GRMZM2G017223 or GRMZM2G077466 or GRMZM2G454018 or GRMZM2G077466 or GRMZM2G174549 or GRMZM2G077466 or GRMZM2G022997 or GRMZM2G077466 or GRMZM2G351232 or GRMZM2G077466 or GRMZM2G151967 or GRMZM2G404769 or GRMZM2G014193 or GRMZM2G404769 or GRMZM2G141584 or GRMZM2G404769 or GRMZM2G109071 or GRMZM2G404769 or GRMZM2G111425 or GRMZM2G404769 or GRMZM5G839422 or GRMZM2G404769 or GRMZM2G097533 or GRMZM2G404769 or GRMZM2G057140 or GRMZM2G404769 or GRMZM2G093101 or GRMZM2G404769 or AC202435.3_FGP003 or GRMZM2G404769 or GRMZM2G152447 or GRMZM2G404769 or GRMZM2G152477 or GRMZM2G404769 or GRMZM2G017223 or GRMZM2G404769 or GRMZM2G454018 or GRMZM2G404769 or GRMZM2G174549 or GRMZM2G404769 or GRMZM2G022997 or GRMZM2G404769 or GRMZM2G351232 or GRMZM2G404769 or GRMZM2G151967 or GRMZM2G014193 or GRMZM2G141584 or GRMZM2G014193 or GRMZM2G109071 or GRMZM2G014193 or GRMZM2G111425 or GRMZM2G014193 or GRMZM5G839422 or GRMZM2G014193 or GRMZM2G097533 or GRMZM2G014193 or GRMZM2G057140 or GRMZM2G014193 or GRMZM2G093101 or GRMZM2G014193 or AC202435.3_FGP003 or GRMZM2G014193 or GRMZM2G152447 or GRMZM2G014193 or GRMZM2G152477 or GRMZM2G014193 or GRMZM2G017223 or GRMZM2G014193 or GRMZM2G454018 or GRMZM2G014193 or GRMZM2G174549 or GRMZM2G014193 or GRMZM2G022997 or GRMZM2G014193 or GRMZM2G351232 or GRMZM2G014193 or GRMZM2G151967 or GRMZM2G141584 or GRMZM2G109071 or GRMZM2G141584 or GRMZM2G111425 or GRMZM2G141584 or GRMZM5G839422 or GRMZM2G141584 or GRMZM2G097533 or GRMZM2G141584 or GRMZM2G057140 or GRMZM2G141584 or GRMZM2G093101 or GRMZM2G141584 or AC202435.3_FGP003 or GRMZM2G141584 or GRMZM2G152447 or GRMZM2G141584 or GRMZM2G152477 or GRMZM2G141584 or GRMZM2G017223 or GRMZM2G141584 or GRMZM2G454018 or GRMZM2G141584 or GRMZM2G174549 or GRMZM2G141584 or GRMZM2G022997 or GRMZM2G141584 or GRMZM2G351232 or GRMZM2G141584 or GRMZM2G151967 or GRMZM2G109071 or GRMZM2G111425 or GRMZM2G109071 or GRMZM5G839422 or GRMZM2G109071 or GRMZM2G097533 or GRMZM2G109071 or GRMZM2G057140 or GRMZM2G109071 or GRMZM2G093101 or GRMZM2G109071 or AC202435.3_FGP003 or GRMZM2G109071 or GRMZM2G152447 or GRMZM2G109071 or GRMZM2G152477 or GRMZM2G109071 or GRMZM2G017223 or GRMZM2G109071 or GRMZM2G454018 or GRMZM2G109071 or GRMZM2G174549 or GRMZM2G109071 or GRMZM2G022997 or GRMZM2G109071 or GRMZM2G351232 or GRMZM2G109071 or GRMZM2G151967 or GRMZM2G111425 or GRMZM5G839422 or GRMZM2G111425 or GRMZM2G097533 or GRMZM2G111425 or GRMZM2G057140 or GRMZM2G111425 or GRMZM2G093101 or GRMZM2G111425 or AC202435.3_FGP003 or GRMZM2G111425 or GRMZM2G152447 or GRMZM2G111425 or GRMZM2G152477 or GRMZM2G111425 or GRMZM2G017223 or GRMZM2G111425 or GRMZM2G454018 or GRMZM2G111425 or GRMZM2G174549 or GRMZM2G111425 or GRMZM2G022997 or GRMZM2G111425 or GRMZM2G351232 or GRMZM2G111425 or GRMZM2G151967 or GRMZM5G839422 or GRMZM2G097533 or GRMZM5G839422 or GRMZM2G057140 or GRMZM5G839422 or GRMZM2G093101 or GRMZM5G839422 or AC202435.3_FGP003 or GRMZM5G839422 or GRMZM2G152447 or GRMZM5G839422 or GRMZM2G152477 or GRMZM5G839422 or GRMZM2G017223 or GRMZM5G839422 or GRMZM2G454018 or GRMZM5G839422 or GRMZM2G174549 or GRMZM5G839422 or GRMZM2G022997 or GRMZM5G839422 or GRMZM2G351232 or GRMZM5G839422 or GRMZM2G151967 or GRMZM2G097533 or GRMZM2G057140 or GRMZM2G097533 or GRMZM2G093101 or GRMZM2G097533 or AC202435.3_FGP003 or GRMZM2G097533 or GRMZM2G152447 or GRMZM2G097533 or GRMZM2G152477 or GRMZM2G097533 or GRMZM2G017223 or GRMZM2G097533 or GRMZM2G454018 or GRMZM2G097533 or GRMZM2G174549 or GRMZM2G097533 or GRMZM2G022997 or GRMZM2G097533 or GRMZM2G351232 or GRMZM2G097533 or GRMZM2G151967 or GRMZM2G057140 or GRMZM2G093101 or GRMZM2G057140 or AC202435.3_FGP003 or GRMZM2G057140 or GRMZM2G152447 or GRMZM2G057140 or GRMZM2G152477 or GRMZM2G057140 or GRMZM2G017223 or GRMZM2G057140 or GRMZM2G454018 or GRMZM2G057140 or GRMZM2G174549 or GRMZM2G057140 or GRMZM2G022997 or GRMZM2G057140 or GRMZM2G351232 or GRMZM2G057140 or GRMZM2G151967 or GRMZM2G093101 or AC202435.3_FGP003 or GRMZM2G093101 or GRMZM2G152447 or GRMZM2G093101 or GRMZM2G152477 or GRMZM2G093101 or GRMZM2G017223 or GRMZM2G093101 or GRMZM2G454018 or GRMZM2G093101 or GRMZM2G174549 or GRMZM2G093101 or GRMZM2G022997 or GRMZM2G093101 or GRMZM2G351232 or GRMZM2G093101 or GRMZM2G151967 or AC202435.3_FGP003 or GRMZM2G152447 or AC202435.3_FGP003 or GRMZM2G152477 or AC202435.3_FGP003 or GRMZM2G017223 or AC202435.3_FGP003 or GRMZM2G454018 or AC202435.3_FGP003 or GRMZM2G174549 or AC202435.3_FGP003 or GRMZM2G022997 or AC202435.3_FGP003 or GRMZM2G351232 or AC202435.3_FGP003 or GRMZM2G151967 or GRMZM2G152447 or GRMZM2G152477 or GRMZM2G152447 or GRMZM2G017223 or GRMZM2G152447 or GRMZM2G454018 or GRMZM2G152447 or GRMZM2G174549 or GRMZM2G152447 or GRMZM2G022997 or GRMZM2G152447 or GRMZM2G351232 or GRMZM2G152447 or GRMZM2G151967 or GRMZM2G152477 or GRMZM2G017223 or GRMZM2G152477 or GRMZM2G454018 or GRMZM2G152477 or GRMZM2G174549 or GRMZM2G152477 or GRMZM2G022997 or GRMZM2G152477 or GRMZM2G351232 or GRMZM2G152477 or GRMZM2G151967 or GRMZM2G017223 or GRMZM2G454018 or GRMZM2G017223 or GRMZM2G174549 or GRMZM2G017223 or GRMZM2G022997 or GRMZM2G017223 or GRMZM2G351232 or GRMZM2G017223 or GRMZM2G151967 or GRMZM2G454018 or GRMZM2G174549 or GRMZM2G454018 or GRMZM2G022997 or GRMZM2G454018 or GRMZM2G351232 or GRMZM2G454018 or GRMZM2G151967 or GRMZM2G174549 or GRMZM2G022997 or GRMZM2G174549 or GRMZM2G351232 or GRMZM2G174549 or GRMZM2G151967 or GRMZM2G022997 or GRMZM2G351232 or GRMZM2G022997 or GRMZM2G151967 or GRMZM2G351232 or GRMZM2G151967

992. MR00122[p]
   Biotin + Bccp-Monomers + ATP -> Bccp-Biotin-Monomers + Diphosphate + AMP  (compartment p)
   Genes: GRMZM2G032280

993. MR00942[p]
   2 Bccp-Biotin-Monomers -> Bccp-Dimers  (compartment p)

994. MR00121[p]
   HCO3 + Bccp-Dimers + ATP -> Carboxybiotin-Bccp + Orthophosphate + ADP  (compartment p)

995. MR00732[p]
   Carboxybiotin-Bccp + Acetyl-CoA -> Bccp-Dimers + Malonyl-CoA  (compartment p)
   Genes: GRMZM5G890665 or AC197672.3_FGP002 or GRMZM5G890665 or GRMZM2G377341 or GRMZM5G890665 or acc1 or AC197672.3_FGP002 or GRMZM2G377341 or AC197672.3_FGP002 or acc1 or GRMZM2G377341 or acc1